AGORA2 Staphylococcus aureus M0328: Naphthalene degradation
Organism: Staphylococcus aureus M0328
3 reactions and 1 gene.

reaction | equation | compartment | EC | gene rule | PMID
HSNOOX: salicylate,NADH:oxygen oxidoreductase | 4-Hydroxymethylsalicylate + 2 H+ + NADH + O2 => 4-Hydroxymethylcatechol + CO2 + H2O + NAD+ | cytosol | 1.14.13.1 | SYG_RS13270 | -
MCREAOOX: salicylate,NADH:oxygen oxidoreductase | 2 H+ + m-Cresotic acid + NADH + O2 => 4-Methylcatechol + CO2 + H2O + NAD+ | cytosol | 1.14.13.1 | SYG_RS13270 | -
SNOOX: salicylate,NADH:oxygen oxidoreductase | 3-Methylsalicylate + 2 H+ + NADH + O2 => 3-Methylcatechol + CO2 + H2O + NAD+ | cytosol | 1.14.13.1 | SYG_RS13270 | -